fatty acid beta-oxidation (peroxisome, yeast) in an organism or community that the file does not name
Subsystem of filtered-Reactions.tbl (DriesClose/Validation-PaRMMoSaHN), a genome-scale metabolic model of an organism or community that the file does not name. It holds 19 reactions and 2 genes.

- CoA + 3-Oxoadipyl-CoA -> Acetyl-CoA + Succinyl-CoA in the cytosol. Succinyl-CoA:acetyl-CoA C-acyltransferase (EC 2.3.1.9, 2.3.1.16), encoded by KDHFCO_04870 or KDHFCO_10185. KEGG R00829; MetaNetX MNXR94967.
- Acetyl-CoA + Propionyl-CoA <-> CoA + 2-Methylacetoacetyl-CoA in the cytosol. acetyl-CoA:propanoyl-CoA 2-C-acetyltransferase (EC 2.3.1.9, 2.3.1.16), encoded by KDHFCO_04870 or KDHFCO_10185. KEGG R00927; MetaNetX MNXR95195.
- Acetyl-CoA + Butyryl-CoA <-> CoA + 3-Oxohexanoyl-CoA in the cytosol. butanoyl-CoA:acetyl-CoA C-butanoyltransferase (EC 2.3.1.9, 2.3.1.16), encoded by KDHFCO_04870 or KDHFCO_10185. KEGG R01177; MetaNetX MNXR95196.
- Acetyl-CoA + Octanoyl-CoA <-> CoA + 3-Oxodecanoyl-CoA in the cytosol. Octanoyl-CoA:acetyl-CoA C-acyltransferase (EC 2.3.1.9, 2.3.1.16), encoded by KDHFCO_04870 or KDHFCO_10185. KEGG R03778; MetaNetX MNXR95198.
- Acetyl-CoA + Myristoyl-CoA <-> CoA + 3-Oxopalmitoyl-CoA in the cytosol. myristoyl-CoA:acetylCoA C-myristoyltransferase (EC 2.3.1.9, 2.3.1.16), encoded by KDHFCO_04870 or KDHFCO_10185. KEGG R03991; MetaNetX MNXR95203.
- Acetyl-CoA + Decanoyl-CoA <-> CoA + 3-Oxododecanoyl-CoA in the cytosol. Decanoyl-CoA:acetyl-CoA C-acyltransferase (EC 2.3.1.9, 2.3.1.16), encoded by KDHFCO_04870 or KDHFCO_10185. KEGG R04742; MetaNetX MNXR95200.
- Acetyl-CoA + Hexanoyl-CoA <-> CoA + 3-Oxooctanoyl-CoA in the cytosol. Hexanoyl-CoA:acetyl-CoA C-acyltransferase (EC 2.3.1.9, 2.3.1.16), encoded by KDHFCO_04870 or KDHFCO_10185. KEGG R04747; MetaNetX MNXR109092.
- CoA + Benzoyl acetyl-CoA <-> H+ + Acetyl-CoA + Benzoyl-CoA in the cytosol. rxn03796 (EC 2.3.1.9, 2.3.1.16), encoded by KDHFCO_04870 or KDHFCO_10185. KEGG R05506; MetaNetX MNXR109642.
- Acetyl-CoA + Acyl-CoA <-> CoA + 3-Oxoacyl-CoA in the cytosol. Acyl-CoA:acetyl-CoA C-acyltransferase (EC 2.3.1.9, 2.3.1.16), encoded by KDHFCO_04870 or KDHFCO_10185. KEGG R00391; MetaNetX MNXR100928.
- Acetyl-CoA + Lauroyl-CoA <-> CoA + 3-Oxotetradecanoyl-CoA in the cytosol. Lauroyl-CoA:acetyl-CoA C-acyltransferase (EC 2.3.1.9, 2.3.1.16), encoded by KDHFCO_04870 or KDHFCO_10185. KEGG R03858; MetaNetX MNXR95201.
- Acetyl-CoA + OPC6-CoA <-> CoA + 3-Oxo-OPC8-CoA in the cytosol. rxn07681 (EC 2.3.1.9, 2.3.1.16), encoded by KDHFCO_04870 or KDHFCO_10185. KEGG R07891; MetaNetX MNXR111474.
- Acetyl-CoA + OPC4-CoA <-> CoA + 3-Oxo-OPC6-CoA in the cytosol. rxn07685 (EC 2.3.1.9, 2.3.1.16), encoded by KDHFCO_04870 or KDHFCO_10185. KEGG R07895; MetaNetX MNXR111478.
- Acetyl-CoA + (+)-7-Isojasmonic acid CoA <-> CoA + 3-Oxo-OPC4-CoA in the cytosol. rxn07689 (EC 2.3.1.9, 2.3.1.16), encoded by KDHFCO_04870 or KDHFCO_10185. KEGG R07899; MetaNetX MNXR111482.
- Acetyl-CoA + (4Z,7Z,10Z,13Z,16Z,19Z)-Docosahexaenoyl-CoA <-> CoA + (6Z,9Z,12Z,15Z,18Z,21Z)-3-Oxotetracosahexa-6,9,12,15,18,21-enoyl-CoA in the cytosol. rxn07727 (EC 2.3.1.9, 2.3.1.16), encoded by KDHFCO_04870 or KDHFCO_10185. KEGG R07937; MetaNetX MNXR111520.
- Acetyl-CoA + (4Z,7Z,10Z,13Z,16Z)-Docosapentaenoyl-CoA <-> CoA + (6Z,9Z,12Z,15Z,18Z)-3-Oxotetracosapenta-6,9,12,15,18-enoyl-CoA in the cytosol. rxn07743 (EC 2.3.1.9, 2.3.1.16), encoded by KDHFCO_04870 or KDHFCO_10185. KEGG R07953; MetaNetX MNXR111536.
- CoA + 7-Methyl-3-oxo-6-octenoyl-CoA <-> Acetyl-CoA + 5-Methylhex-4-enoyl-CoA in the cytosol. 7-methyl-3-oxo-6-octenoyl-CoA:acetyl-CoA C-acyltransferase (EC 2.3.1.9, 2.3.1.16), encoded by KDHFCO_04870 or KDHFCO_10185. KEGG R08091; MetaNetX MNXR111670.
- CoA + 5-Methyl-3-oxo-4-hexenoyl-CoA <-> H+ + Acetyl-CoA + Dimethylacryloyl-CoA in the cytosol. 3-methylcrotonyl-CoA:acetyl-CoA C-acyltransferase (EC 2.3.1.9, 2.3.1.16), encoded by KDHFCO_04870 or KDHFCO_10185. KEGG R08095; MetaNetX MNXR111674.
- CoA + 3alpha,7alpha-Dihydroxy-5beta-24-oxocholestanoyl-CoA -> Propionyl-CoA + Chenodeoxyglycocholoyl-CoA in the cytosol. acetyl-CoA C-acyltransferase, putative / 3-ketoacyl-CoA thiolase, putative (EC 2.3.1.9, 2.3.1.16), encoded by KDHFCO_04870 or KDHFCO_10185.
- CoA + 3-Oxostearoyl-CoA -> H+ + Acetyl-CoA + Palmitoyl-CoA in the cytosol. 3-ketoacyl-CoA thiolase (EC 2.3.1.9, 2.3.1.16), encoded by KDHFCO_04870 or KDHFCO_10185.